Butanoate metabolism in Bifidobacterium longum subsp. infantis (strain 157F)
Subsystem of Path2Models BMID000000141719, a genome-scale metabolic model of Bifidobacterium longum subsp. infantis (strain 157F). It holds 9 reactions and 10 genes.
The model assigns no subsystems; reactions are grouped by the KEGG pathway of their KEGG reaction, so a group may be only a fragment of its pathway. Arrows are two-way because the pipeline did not curate directions.

- H(+) + acetoacetyl-CoA(4-) + NADPH <-> (S)-3-hydroxybutanoyl-CoA(4-) + NADP(+) in the intracellular. (S)-3-Hydroxybutanoyl-CoA:NADP+ oxidoreductase (EC 1.1.1.157, 1.1.1.35), encoded by BLIF_1433.
- H(+) + NADH(2-) + acetoacetyl-CoA(4-) <-> (S)-3-hydroxybutanoyl-CoA(4-) + NAD(+) in the intracellular. (S)-3-Hydroxybutanoyl-CoA:NAD+ oxidoreductase (EC 1.1.1.157, 1.1.1.211, 1.1.1.35), encoded by BLIF_1433.
- H(+) + NADH(2-) + butanoyl-CoA <-> butanal + CoA + NAD(+) in the intracellular. butanal:NAD+ oxidoreductase (CoA-acylating) (EC 1.2.1.10, 1.2.1.57), encoded by BLIF_1753.
- H(+) + NADH(2-) + butanal <-> butan-1-ol + NAD(+) in the intracellular. R03544 (EC 1.1.1.-), encoded by BLIF_1537 or BLIF_1626.
- H(+) + butanal + NADPH <-> butan-1-ol + NADP(+) in the intracellular. R03545 (EC 1.1.1.-), encoded by BLIF_1537 or BLIF_1626.
- succinate(2-) + Ubiquinone <-> Ubiquinol + fumarate(2-) in the intracellular. Succinate:ubiquinone oxidoreductase (EC 1.3.5.1), encoded by BLIF_0709 or BLIF_0710.
- H(+) + 2 pyruvate <-> CO(2) + 2-acetyllactate in the intracellular. pyruvate:pyruvate acetaldehydetransferase (decarboxylating) (EC 2.2.1.6, 4.1.3.18), encoded by BLIF_0307 or BLIF_0308.
- H(+) + CO(2) + reduced ferredoxin + acetyl-CoA(4-) <-> CoA + oxidized ferredoxin + pyruvate in the intracellular. pyruvate:ferredoxin 2-oxidoreductase (CoA-acetylating) (EC 1.2.7.-, 1.2.7.1), encoded by BLIF_0561 or BLIF_0696.
- CoA + pyruvate <-> acetyl-CoA(4-) + formate in the intracellular. Acetyl-CoA:formate C-acetyltransferase (EC 1.97.1.4, 2.3.1.54), encoded by BLIF_0696 or BLIF_0561.